A KEGG organism pathway
Organism: Xanthomonas citri subsp. citri Aw12879 (Prokaryotes > Bacteria > other Gammaproteobacteria > Xanthomonas)
Derived from the reference map by orthology, which does not show that the pathway is active here.

## Genes
- fliE (XCAW_01873): Flagellar hook-basal body protein [K02408]
- fliF (XCAW_01875): Flagellar MS-ring protein [K02409]
- fliG (XCAW_01876): Flagellar motor switch protein [K02410]
- fliH (XCAW_01877): Flagellar assembly protein FliH [K02411]
- fliI (XCAW_01878): Flagellar assembly protein FliL [K02412; EC 7.4.2.8]
- fliJ (XCAW_01879): Flagellar export protein FliJ [K02413]
- fliK (XCAW_01880): Flagellar hook-length control protein [K02414]
- fliL (XCAW_01881): Flagellar basal body-associated protein [K02415]
- fliM (XCAW_01882): Flagellar motor switch protein [K02416]
- fliN (XCAW_01883): Flagellar motor switch [K02417]
- fliO (XCAW_01884): Flagellar biosynthesis [K02418]
- fliP (XCAW_01885): Flagellar biogenesis protein [K02419]
- fliQ (XCAW_01887): Flagellar biosynthesis [K02420]
- fliR (XCAW_01888): Flagellar biosynthetic protein [K02421]
- flhA (XCAW_01893): Flagellar biosynthesis protein FlhA [K02400]
- flhB (XCAW_01892): Flagellar biosynthesis protein FlhB [K02401]
- flgA (XCAW_01839): Flagellar basal body P-ring biosynthesis protein [K02386]
- flgB (XCAW_01841): Flagellar basal body protein [K02387]
- flgC (XCAW_01842): Flagellar basal body rod protein [K02388]
- flgD (XCAW_01843): Flagellar hook capping protein [K02389]
- flgE (XCAW_01844): Flagellar basal body and hook protein [K02390]
- flgF (XCAW_01845): Flagellar basal body rod protein [K02391]
- flgG (XCAW_01846): Flagellar basal body rod protein [K02392]
- flgH (XCAW_01847): Flagellar basal body L-ring protein [K02393]
- flgI (XCAW_01848): Flagellar basal-body P-ring protein [K02394]
- flgJ (XCAW_01849): Flagellum-specific muramidase [K02395]
- flgK (XCAW_01850): Flagellar hook-associated protein FlgK [K02396]
- flgL (XCAW_01851): Flagellar hook-associated protein FlgL [K02397]
- fliC (XCAW_01852): Flagellin [K02406]
- fliD (XCAW_01853): Flagellar capping protein [K02407]
- fliS (XCAW_01855): Flagellar protein [K02422]
- motA (XCAW_02483): Flagellar motor component [K02556]
- motA (XCAW_04397): Flagellar motor component [K02556]
- motB (XCAW_02484): Flagellar motor protein [K02557]
- motB (XCAW_04398): Flagellar motor protein [K02557]
- XCAW_01838: Hypothetical Protein [K02398]
- rpoD (XCAW_04548): DNA-directed RNA polymerase sigma subunit [K03086]
- atoC (XCAW_01861): Two-component system regulatory protein [K10941]
- rpoN (XCAW_01859): DNA-directed RNA polymerase specialized sigma subunit [K03092]
- rpoN (XCAW_03250): DNA-directed RNA polymerase specialized sigma subunit [K03092]
- fliA (XCAW_01897): DNA-directed RNA polymerase specialized sigma subunit [K02405]

This pathway is Flagellar assembly - Xanthomonas citri subsp. citri Aw12879.
KEGG pathway xci02040
Class: Cellular Processes > Cell motility
